228574.0 (lanl/friendlyNets): Valine, leucine and isoleucine degradation
Organism: Paenibacillus lactis
14 reactions and 8 genes.
The model file names no subsystems; reactions are grouped by the subsystem or pathway that their identifiers have in BiGG, VMH, KEGG or MetaCyc, so a group may be only a fragment of its pathway.

reaction | equation | compartment | EC | gene rule | PMID
rxn02933_c0: (2S,3S)-3-hydroxy-2-methylbutanoyl-CoA:NAD+ oxidoreductase | 2-methyl-3-hydroxy-butyryl-CoA + NAD ⇌ 2-Methylacetoacetyl-CoA + NADH + H+ | cytosol | 1.1.1.178, 1.1.1.35 | SJW72_RS29815 [WP_210094089.1] or SJW72_RS17625 [WP_007129867.1] | -
rxn00676_c0: acetyl-CoA:propanoyl-CoA 2-C-acetyltransferase | Acetyl-CoA + Propionyl-CoA ⇌ CoA + 2-Methylacetoacetyl-CoA | cytosol | 2.3.1.16, 2.3.1.9 | SJW72_RS27610 [WP_210094324.1] | -
rxn01925_c0: 2-methylpropanoyl-CoA:enzyme N6-(dihydrolipoyl)lysine S-(2-methylpropanoyl)transferase | Dihydrolipoamide + Isobutyryl-CoA ⇌ CoA + S-(2-Methylpropionyl)-dihydrolipoamide | cytosol | 2.3.1.168 | SJW72_RS18225 [WP_007129749.1] | -
rxn07431_c0: rxn07431 | Lipoamide + 2-Methyl-1-hydroxypropyl-TPP ⇌ TPP + S-(2-Methylpropionyl)-dihydrolipoamide | cytosol | 1.2.4.4 | SJW72_RS18230 [WP_007129748.1] and SJW72_RS18235 [WP_007129747.1] | -
rxn07434_c0: rxn07434 | 3MOP + TPP + H+ → 2-Methyl-1-hydroxybutyl-TPP + CO2 | cytosol | 1.2.4.4 | SJW72_RS18230 [WP_007129748.1] and SJW72_RS18235 [WP_007129747.1] | -
rxn07435_c0: rxn07435 | Lipoamide + 2-Methyl-1-hydroxybutyl-TPP ⇌ S-(2-Methylbutanoyl)-dihydrolipoamide-E + TPP | cytosol | 1.2.4.4 | SJW72_RS18230 [WP_007129748.1] and SJW72_RS18235 [WP_007129747.1] | -
rxn07433_c0: rxn07433 | 3-Methyl-1-hydroxybutyl-TPP + Lipoamide ⇌ S-(3-Methylbutanoyl)-dihydrolipoamide-E + TPP | cytosol | 1.2.4.4 | SJW72_RS18230 [WP_007129748.1] and SJW72_RS18235 [WP_007129747.1] | -
rxn07430_c0: rxn07430 | TPP + H+ + 3-Methyl-2-oxobutanoate → CO2 + 2-Methyl-1-hydroxypropyl-TPP | cytosol | 1.2.4.4 | SJW72_RS18230 [WP_007129748.1] and SJW72_RS18235 [WP_007129747.1] | -
rxn07432_c0: rxn07432 | TPP + H+ + 4MOP → CO2 + 3-Methyl-1-hydroxybutyl-TPP | cytosol | 1.2.4.4 | SJW72_RS18230 [WP_007129748.1] and SJW72_RS18235 [WP_007129747.1] | -
rxn06586_c0: 3-methylbutanoyl-CoA:enzyme N6-(dihydrolipoyl)lysine S-(3-methylbutanoyl)transferase | Isovaleryl-CoA + Dihydrolipoamide ⇌ CoA + S-(3-Methylbutanoyl)-dihydrolipoamide-E | cytosol | 2.3.1.168 | SJW72_RS18225 [WP_007129749.1] | -
rxn06335_c0: (S)-2-methylbutanoyl-CoA:enzyme N6-(dihydrolipoyl)lysine S-(2-methylbutanoyl)transferase | 2-Methylbutyryl-CoA + Dihydrolipoamide ⇌ CoA + S-(2-Methylbutanoyl)-dihydrolipoamide-E | cytosol | 2.3.1.168 | SJW72_RS18225 [WP_007129749.1] | -
rxn01575_c0: L-Isoleucine:2-oxoglutarate aminotransferase | L-Isoleucine + 2-Oxoglutarate ⇌ L-Glutamate + 3MOP | cytosol | 2.6.1.42 | SJW72_RS30260 [WP_028404021.1] or ilvE [WP_007130706.1] | -
rxn00903_c0: L-Valine:2-oxoglutarate aminotransferase | L-Valine + 2-Oxoglutarate ⇌ L-Glutamate + 3-Methyl-2-oxobutanoate | cytosol | 2.6.1.42, 2.6.1.6 | SJW72_RS30260 [WP_028404021.1] or ilvE [WP_007130706.1] | -
rxn00806_c0: L-Leucine:2-oxoglutarate aminotransferase | 2-Oxoglutarate + L-Leucine ⇌ 4MOP + L-Glutamate | cytosol | 2.6.1.42, 2.6.1.6, 2.6.1.67 | SJW72_RS30260 [WP_028404021.1] or ilvE [WP_007130706.1] | -